O-glycan degradation in Enterococcus faecium TX0133a04
Subsystem of AGORA2 Enterococcus faecium TX0133a04, a genome-scale metabolic model of Enterococcus faecium TX0133a04, version 2.01. It holds 5 reactions and 7 genes.

- CMP-N-acetyl-beta-neuraminate(2-) + ganglioside GM1 <=> CMP + GD1b + H+ in the cytosol. GD1b synthase, encoded by HMPREF9525_RS02565.
- N-Acetyl-D-galactosaminyl-1,4-beta-N-acetylneuraminyl-2,3-alpha-D- galactosyl-1,4-beta-D-glucosylceramide + CMP-N-acetyl-beta-neuraminate(2-) <=> CMP + GD2 + H+ in the cytosol. GD2 synthase, encoded by HMPREF9525_RS02565.
- CMP-N-acetyl-beta-neuraminate(2-) + GT1a <=> CMP + GQ1 + H+ in the cytosol. GQ1 synthase, encoded by HMPREF9525_RS02565.
- CMP-N-acetyl-beta-neuraminate(2-) + N-acetylneuraminosyl-D-galactosyl-N-acetyl-D-galactosaminyl-(N-acetylneuraminosyl)-D-galactosyl-D-glucosylceramide dianion <=> CMP + GT1b + H+ in the cytosol. GT1b synthase, encoded by HMPREF9525_RS02565.
- GT1b + H2O => N-acetylneuraminate + GD1b in the cytosol. Sialidase, Cytosol (Neu2), encoded by HMPREF9525_RS07705 or WP_002287583.1 or HMPREF9525_RS09535 or HMPREF9525_RS05300 or HMPREF9525_RS13010 or HMPREF9525_RS04975.

Genes: HMPREF9525_RS02565, HMPREF9525_RS07705, WP_002287583.1, HMPREF9525_RS09535, HMPREF9525_RS05300, HMPREF9525_RS13010, HMPREF9525_RS04975